Model Exported from COBRA Toolbox (cnapy-org/CNApy-projects): Reactions with no subsystem
Organism: Escherichia coli str. K-12 substr. MG1655
1 reaction and 4 genes.

reaction | equation | compartment | EC | gene rule | PMID
GRXR: Glutaredoxin reductase | Glutaredoxin (oxidized) + 2 Reduced glutathione -> Glutaredoxin (reduced) + Oxidized glutathione | cytoplasm | 1.8.4.2 | grxB or grxC or grxD or grxA | -